A KEGG organism pathway
Organism: Rippkaea orientalis PCC 8802 (Prokaryotes > Bacteria > Cyanobacteriota > Rippkaea)
Derived from the reference map by orthology, which does not show that the pathway is active here.

## Reaction sequence 1
(1) D-Glyceraldehyde 3-phosphate + Pyruvate <=> 1-Deoxy-D-xylulose 5-phosphate. Pyruvate + D-Glyceraldehyde 3-phosphate <=> 1-Deoxy-D-xylulose 5-phosphate + CO2 (R05636, EC 2.2.1.7). Catalysed by 1-deoxy-D-xylulose-5-phosphate synthase: Cyan8802_0484.
(2) 1-Deoxy-D-xylulose 5-phosphate => 2-C-Methyl-D-erythritol 4-phosphate. 2-C-Methyl-D-erythritol 4-phosphate + NADP+ <=> 1-Deoxy-D-xylulose 5-phosphate + NADPH + H+ (R05688, EC 1.1.1.267). Catalysed by 1-deoxy-D-xylulose-5-phosphate reductoisomerase: Cyan8802_3405.
(3) 2-C-Methyl-D-erythritol 4-phosphate => 4-(Cytidine 5'-diphospho)-2-C-methyl-D-erythritol. 2-C-Methyl-D-erythritol 4-phosphate + CTP <=> 4-(Cytidine 5'-diphospho)-2-C-methyl-D-erythritol + Diphosphate (R05633, EC 2.7.7.60). Catalysed by 2-C-methyl-D-erythritol 4-phosphate cytidylyltransferase: Cyan8802_4355.
(4) 4-(Cytidine 5'-diphospho)-2-C-methyl-D-erythritol => 2-Phospho-4-(cytidine 5'-diphospho)-2-C-methyl-D-erythritol. 4-(Cytidine 5'-diphospho)-2-C-methyl-D-erythritol + ATP <=> 2-Phospho-4-(cytidine 5'-diphospho)-2-C-methyl-D-erythritol + ADP (R05634, EC 2.7.1.148). Catalysed by 4-diphosphocytidyl-2-C-methyl-D-erythritol kinase: Cyan8802_1032.
(5) 2-Phospho-4-(cytidine 5'-diphospho)-2-C-methyl-D-erythritol => 2-C-Methyl-D-erythritol 2,4-cyclodiphosphate. 2-Phospho-4-(cytidine 5'-diphospho)-2-C-methyl-D-erythritol <=> 2-C-Methyl-D-erythritol 2,4-cyclodiphosphate + CMP (R05637, EC 4.6.1.12). Catalysed by 2-C-methyl-D-erythritol 2,4-cyclodiphosphate synthase: Cyan8802_2947.
(6) 2-C-Methyl-D-erythritol 2,4-cyclodiphosphate => 1-Hydroxy-2-methyl-2-butenyl 4-diphosphate. 2-C-Methyl-D-erythritol 2,4-cyclodiphosphate + 2 Reduced ferredoxin <=> 1-Hydroxy-2-methyl-2-butenyl 4-diphosphate + H2O + 2 Oxidized ferredoxin (R08689, EC 1.17.7.1). Catalysed by (E)-4-hydroxy-3-methylbut-2-enyl-diphosphate synthase: Cyan8802_3302. Alternatively: 1-Hydroxy-2-methyl-2-butenyl 4-diphosphate + H2O + Oxidized flavodoxin <=> 2-C-Methyl-D-erythritol 2,4-cyclodiphosphate + Reduced flavodoxin (R10859, EC 1.17.7.3). Catalysed by (E)-4-hydroxy-3-methylbut-2-enyl-diphosphate synthase: Cyan8802_3302.
(7) 1-Hydroxy-2-methyl-2-butenyl 4-diphosphate => Isopentenyl diphosphate. 1-Hydroxy-2-methyl-2-butenyl 4-diphosphate + 2 Reduced ferredoxin + 2 H+ <=> Isopentenyl diphosphate + 2 Oxidized ferredoxin + H2O (R05884, EC 1.17.7.4). Catalysed by 4-hydroxy-3-methylbut-2-en-1-yl diphosphate reductase: Cyan8802_3496.
(8) Isopentenyl diphosphate <=> Dimethylallyl diphosphate (R01123, EC 5.3.3.2). Catalysed by isopentenyl-diphosphate Delta-isomerase: Cyan8802_4058.

## Reaction sequence 2
(1) Dimethylallyl diphosphate + Isopentenyl diphosphate => Geranyl diphosphate. Dimethylallyl diphosphate + Isopentenyl diphosphate <=> Diphosphate + Geranyl diphosphate (R01658, EC 2.5.1.1). Catalysed by geranylgeranyl diphosphate synthase, type II: Cyan8802_0152.
(2) Geranyl diphosphate + Isopentenyl diphosphate => trans,trans-Farnesyl diphosphate. Geranyl diphosphate + Isopentenyl diphosphate <=> Diphosphate + trans,trans-Farnesyl diphosphate (R02003, EC 2.5.1.10). Catalysed by geranylgeranyl diphosphate synthase, type II: Cyan8802_0152.
(3) trans,trans-Farnesyl diphosphate + Isopentenyl diphosphate => Geranylgeranyl diphosphate. trans,trans-Farnesyl diphosphate + Isopentenyl diphosphate <=> Diphosphate + Geranylgeranyl diphosphate (R02061, EC 2.5.1.29). Catalysed by geranylgeranyl diphosphate synthase, type II: Cyan8802_0152.

## Further reactions
  trans-Anhydromevalonate 5-phosphate => Isopentenyl phosphate. trans-Anhydromevalonate 5-phosphate <=> Isopentenyl phosphate + CO2 (R12895, EC 4.1.1.126). Catalysed by flavin prenyltransferase: Cyan8802_3777.
  1-Hydroxy-2-methyl-2-butenyl 4-diphosphate => Dimethylallyl diphosphate. Dimethylallyl diphosphate + 2 Oxidized ferredoxin + H2O <=> 1-Hydroxy-2-methyl-2-butenyl 4-diphosphate + 2 Reduced ferredoxin + 2 H+ (R08210, EC 1.17.7.4). Catalysed by 4-hydroxy-3-methylbut-2-en-1-yl diphosphate reductase: Cyan8802_3496.
  Geranyl diphosphate => all-trans-Nonaprenyl diphosphate. Geranyl diphosphate + 7 Isopentenyl diphosphate <=> all-trans-Nonaprenyl diphosphate + 7 Diphosphate (R09250, EC 2.5.1.84). Catalysed by all-trans-nonaprenyl-diphosphate synthase: Cyan8802_0383.
  trans,trans-Farnesyl diphosphate => di-trans,poly-cis-Undecaprenyl diphosphate. trans,trans-Farnesyl diphosphate + 8 Isopentenyl diphosphate <=> di-trans,poly-cis-Undecaprenyl diphosphate + 8 Diphosphate (R06447, EC 2.5.1.31). Catalysed by undecaprenyl diphosphate synthase: Cyan8802_0125.
  Geranylgeranyl diphosphate => Phytyl diphosphate. Geranylgeranyl diphosphate + 3 H+ + 3 NADPH <=> Phytyl diphosphate + 3 NADP+ (R02063, EC 1.3.1.83). Catalysed by geranylgeranyl diphosphate/geranylgeranyl-bacteriochlorophyllide a reductase: Cyan8802_0173.
  Geranylgeranyl diphosphate => all-trans-Nonaprenyl diphosphate. Geranylgeranyl diphosphate + 5 Isopentenyl diphosphate <=> all-trans-Nonaprenyl diphosphate + 5 Diphosphate (R09251, EC 2.5.1.85). Catalysed by all-trans-nonaprenyl-diphosphate synthase: Cyan8802_0383.

This pathway is Terpenoid backbone biosynthesis - Rippkaea orientalis PCC 8802.
KEGG pathway cyh00900
Class: Metabolism > Metabolism of terpenoids and polyketides

## Modules complete in this genome
  C10-C20 isoprenoid biosynthesis, bacteria (M00364)
  C5 isoprenoid biosynthesis, non-mevalonate pathway (M00096)
